Phosphatidylethanolamine Biosynthesis PE(20:4(8Z,11Z,14Z,17Z)/18:0) (PW168654)

Organism: Rattus norvegicus
Category: Metabolic
Propagated by homology from PW016454

Summary:
Phosphatidylethanolamines (PE) are a class of phospholipids that incorporate a phosphoric acid headgroup into a diacylglycerol backbone. They are the second most abundant phospholipid in eukaryotic cell membranes, and contrary to phosphatidylcholine, it is concentrated with phosphatidylserine in the cell membrane's inner leaflet. In Homo sapiens, there exist two phosphatidylethanolamine biosynthesis pathways. In the visualization, all enzymes that are dark green in colour are membrane-localized. The first pathway synthesizes phosphatidylethanolamine from ethanolamine via the Kennedy pathway. First, the cytosol-localized enzyme choline/ethanolamine kinase catalyzes the conversion of choline into phosphocholine. Second, choline-phosphate cytidylyltransferase, localized to the endoplasmic reticulum membrane, catalyzes the conversion of phosphocholine to CDP-choline. Last, choline/ethanolaminephosphotransferase catalyzes phosphatidylcholine biosynthesis from CDP-choline. It requires either magnesium or manganese ions as cofactors. Phosphatidylethanolamine is also synthesized from phosphatidylserine at the mitochondrial inner membrane by phosphatidylserine decarboxylase. Phosphatidylserine, itself, is synthesized using a base-exchange reaction with phosphatidylcholine. This reaction is catalyzed by phosphatidylserine synthase which is located in the endoplasmic reticulum membrane.

Reactions among these elements:
1. Ethanolamine + Adenosine triphosphate => O-Phosphoethanolamine + Adenosine diphosphate + Hydrogen Ion; catalyst: Choline/ethanolamine kinase (Chka)
2. CDP-ethanolamine + DG(20:4(8Z,11Z,14Z,17Z)/18:0/0:0) => Cytidine monophosphate + PE(20:4(8Z,11Z,14Z,17Z)/18:0); catalyst: Choline/ethanolaminephosphotransferase
3. PC(20:4(8Z,11Z,14Z,17Z)/18:0) + L-Serine => Choline + PS(20:4(8Z,11Z,14Z,17Z)/18:0); catalyst: Phosphatidylserine synthase
4. PS(20:4(8Z,11Z,14Z,17Z)/18:0) => PE(20:4(8Z,11Z,14Z,17Z)/18:0) + Carbon dioxide; catalyst: Phosphatidylserine decarboxylase

Proteins:
Choline/ethanolamine kinase; Choline-phosphate cytidylyltransferase B; PhosphatidylSerine SYnthase; Choline/EthanolaminePhosphoTransferase

Genes in the diagram:
Etnk2, Pcyt1b, Ptdss1, Pisd, Selenoi

Metabolites:
Adenosine diphosphate; Adenosine triphosphate; Carbon dioxide; CDP-ethanolamine; Choline; Cytidine monophosphate; Cytidine triphosphate; DG(20:4(8Z,11Z,14Z,17Z)/18:0/0:0); Ethanolamine; Hydrogen Ion; L-Serine; O-Phosphoethanolamine; PC(20:4(8Z,11Z,14Z,17Z)/18:0); PE(20:4(8Z,11Z,14Z,17Z)/18:0); Phosphatidylcholine; PS(20:4(8Z,11Z,14Z,17Z)/18:0); Pyrophosphate